One subsystem of KBase model GCF_001953195.1, a genome-scale metabolic model of Acinetobacter soli: 11 reactions and 9 genes.
The model file names no subsystems; reactions are grouped by the subsystem or pathway that their identifiers have in BiGG, VMH, KEGG or MetaCyc, so a group may be only a fragment of its pathway.

1. ATP:pantothenate 4'-phosphotransferase, EC 2.7.1.33
   ATP + PAN <=> ADP + H+ + 4-phosphopantothenate  (cytosol)
   Genes: BEN76_RS09380
   KEGG R03018

2. (R)-4'-Phosphopantothenate:L-cysteine ligase, EC 6.3.2.5
   CTP + L-Cysteine + 4-phosphopantothenate => PPi + CMP + 2 H+ + (R)-4'-Phosphopantothenoyl-L-cysteine  (cytosol)
   Genes: BEN76_RS10735
   KEGG R04231

3. N-[(R)-4'-Phosphopantothenoyl]-L-cysteine carboxy-lyase, EC 4.1.1.36
   H+ + (R)-4'-Phosphopantothenoyl-L-cysteine => CO2 + Phosphopantetheine  (cytosol)
   Genes: BEN76_RS10735
   KEGG R03269

4. ATP:pantetheine-4'-phosphate adenylyltransferase, EC 2.7.7.3
   ATP + Phosphopantetheine <=> PPi + Dephospho-CoA  (cytosol)
   Genes: BEN76_RS00585
   KEGG R03035

5. ATP:dephospho-CoA 3'-phosphotransferase, EC 2.7.1.24
   ATP + Dephospho-CoA => ADP + CoA + H+  (cytosol)
   Genes: BEN76_RS14870
   KEGG R00130

6. (R)-4'-Phosphopantothenate:L-cysteine ligase, EC 6.3.2.5, 6.3.2.51
   ATP + L-Cysteine + 4-phosphopantothenate => PPi + AMP + 2 H+ + (R)-4'-Phosphopantothenoyl-L-cysteine  (cytosol)
   Genes: BEN76_RS10735
   KEGG R04230

7. (R)-Pantoate:NADP+ 2-oxidoreductase, EC 1.1.1.169
   NADP + Pantoate <=> NADPH + H+ + 2-Dehydropantoate  (cytosol)
   Genes: BEN76_RS10615 or BEN76_RS05035
   KEGG R02472

8. 5,10-Methylenetetrahydrofolate:3-methyl-2-oxobutanoate hydroxymethyltransferase, EC 2.1.2.11
   H2O + 3-Methyl-2-oxobutanoate + 5-10-Methylenetetrahydrofolate <=> Tetrahydrofolate + 2-Dehydropantoate  (cytosol)
   Genes: BEN76_RS10455
   KEGG R01226

9. 2,3-Dihydroxy-3-methylbutanoate:NADP+ oxidoreductase (isomerizing), EC 1.1.1.86
   NADPH + H+ + ALCTT <=> NADP + 2,3-Dihydroxy-isovalerate  (cytosol)
   Genes: BEN76_RS10615
   KEGG R03051

10. 2,3-Dihydroxy-3-methylbutanoate hydro-lyase, EC 4.2.1.9
   2,3-Dihydroxy-isovalerate => H2O + 3-Methyl-2-oxobutanoate  (cytosol)
   Genes: BEN76_RS13015 and BEN76_RS07445
   KEGG R01209

11. CoA:apo-[acyl-carrier-protein] pantetheinephosphotransferase, EC 2.7.8.-, 2.7.8.7
   CoA + apo-ACP => Adenosine 3-5-bisphosphate + ACP  (cytosol)
   KEGG R01625

Subsystem: Pantothenate and CoA biosynthesis